Thiamine metabolism in Escherichia coli str K 12 substr MG1655
Subsystem of AGORA2 Escherichia coli str K 12 substr MG1655, a genome-scale metabolic model of Escherichia coli str K 12 substr MG1655, version 2.01. It holds 14 reactions and 16 genes.

- 5-amino-1-(5-phospho-D-ribosyl)imidazole + H2O -> 4-Amino-5-hydroxymethyl-2-methylpyrimidine + glycolaldehyde + 0.5 O2 + phosphate in the cytosol. 4-amino-5-hydroxymethyl-2-methylpyrimidine synthetase, encoded by 511145.12.peg.4108. MetaNetX MNXR80464.
- 4-Amino-5-hydroxymethyl-2-methylpyrimidine + ATP -> 4-Amino-2-methyl-5-phosphomethylpyrimidine + ADP + H+ in the cytosol. hydroxymethylpyrimidine kinase (ATP) (EC 2.7.1.49), encoded by 511145.12.peg.2180. MetaNetX MNXR2985.
- 4-Amino-2-methyl-5-phosphomethylpyrimidine + ATP -> 2-Methyl-4-amino-5-hydroxymethylpyrimidine diphosphate + ADP in the cytosol. phosphomethylpyrimidine kinase (EC 2.7.4.7), encoded by 511145.12.2180_18.peg. MetaNetX MNXR69768.
- 2-Methyl-4-amino-5-hydroxymethylpyrimidine diphosphate + 4-Methyl-5-(2-phosphoethyl)-thiazole + H+ -> Diphosphate + Thiamin monophosphate in the cytosol. thiamine-phosphate diphosphorylase (EC 2.5.1.3), encoded by 511145.12.peg.4107. MetaNetX MNXR55960.
- H2O + Thiamin monophosphate -> phosphate + Thiamin in the cytosol. Thiamin Phosphatase (EC 3.1.3.1, 3.1.3.100, 3.1.3.2), no gene assigned. KEGG R02135; MetaNetX MNXR104823.
- ATP + Thiamin -> ADP + H+ + Thiamin monophosphate in the cytosol. thiamine kinase (EC 2.7.1.89), encoded by 511145.12.peg.1150.
- ATP + Thiamin monophosphate -> ADP + Thiamine diphosphate in the cytosol. thiamine-phosphate kinase (EC 2.7.4.16), encoded by 511145.12.peg.433.
- 2-Methyl-4-amino-5-hydroxymethylpyrimidine diphosphate + 4-Methyl-5-[2-(phosphonooxy)ethyl]-1,3-thiazole-2-carboxylate + 2 H+ <-> CO2 + Diphosphate + Thiamin monophosphate in the cytosol. Thiamine-phosphate diphosphorylase, encoded by 511145.12.4107_5.peg.
- 5-amino-1-(5-phospho-D-ribosyl)imidazole + H2O + NAD+ -> 4-Amino-2-methyl-5-phosphomethylpyrimidine + 2 Formate + 3 H+ + NADH in the cytosol. 4-amino-2-methyl-5-phosphomethylpyrimidine synthetase, encoded by 511145.12.peg.4090. MetaNetX MNXR68362.
- 5-amino-1-(5-phospho-D-ribosyl)imidazole + S-Adenosyl-L-methionine -> 4-Amino-2-methyl-5-phosphomethylpyrimidine + carbon monoxide + 5-Deoxyadenosine + Formate + 2 H+ + L-methionine in the cytosol. 4-amino-2-methyl-5-phosphomethylpyrimidine synthetase, encoded by 511145.12.4108_16.peg.
- 4-Methyl-5-(2-hydroxyethyl)-thiazole + ATP -> 4-Methyl-5-(2-phosphoethyl)-thiazole + ADP + H+ in the cytosol. hydroxyethylthiazole kinase (EC 2.7.1.50), encoded by 511145.12.peg.2181. MetaNetX MNXR2946.
- Adenylyl-[ThiS protein] + S-sulfanylcysteine-[IscS protein] + NADPH <-> AMP + HS-[IscS protein] + NADP+ + Thiocarboxy-[ThiS protein] in the cytosol. tRNA uracil 4-sulfurtransferase, encoded by 511145.12.440_15.peg.
- 1-deoxy-D-xylulose 5-phosphate + Iminoglycine + Thiocarboxy-[ThiS protein] <-> 2-[(2R,5Z)-2-Carboxy-4-methylthiazol-5(2H)-ylidene]ethyl phosphate + 2 H2O + H+ + [ThiS protein] in the cytosol. Thiazole synthase, encoded by 511145.12.4104.peg.
- ATP + L-cysteine + 1-deoxy-D-xylulose 5-phosphate + L-tyrosine -> 4-Hydroxy-benzyl alcohol + 4-Methyl-5-(2-phosphoethyl)-thiazole + L-alanine + AMP + CO2 + H2O + H+ + Diphosphate in the cytosol. thiazole phosphate synthesis, encoded by 511145.12.peg.4103 and 511145.12.peg.4104 and 511145.12.peg.4105 and 511145.12.peg.4106. MetaNetX MNXR69971.